One subsystem of AGORA2 Escherichia fergusonii ECD227, a genome-scale metabolic model of Escherichia fergusonii ECD227, version 2.01: 10 reactions and 17 genes.

1. Alanine Racemase, EC 5.1.1.1
   L-alanine ⇌ D-alanine  (cytosol)
   Genes: 981367.3.1778.peg or 981367.3.4065.peg

2. D-alanine--D-alanine ligase (EC 6.3.2.4)
   2 D-alanine + ATP → ADP + D-Alanyl-D-alanine + H+ + phosphate  (cytosol)

3. D-Amino acid dehydrogenase, EC 1.4.99.1
   D-alanine + FAD + H2O → FADH2 + Ammonium + Pyruvate  (cytosol)
   Genes: ECD227_RS15655 or ECD227_RS12770

4. Argininosuccinate Lyase, EC 4.3.2.1
   N(omega)-(L-Arginino)succinate ⇌ L-arginine + Fumarate  (cytosol)
   Genes: 981367.3.1815_25.peg or 981367.3.3716_26.peg

5. Argininosuccinate Synthase, EC 6.3.4.5
   L-aspartate + ATP + L-citrulline → AMP + N(omega)-(L-Arginino)succinate + H+ + Diphosphate  (cytosol)
   Genes: 981367.3.3123_23.peg

6. Asparagine Synthase (Glutamine-Hydrolysing), EC 6.3.5.4
   L-aspartate + ATP + L-glutamine + H2O → AMP + L-asparagine + L-glutamate + H+ + Diphosphate  (cytosol)
   Genes: 981367.3.2472_11.peg

7. L-Asparagine Amidohydrolase / Cyanoamino Acid Metabolism / Nitrogen Metabolism Ec:3.5.1.1 Ec:3.5.1.38
   L-asparagine + H2O → L-aspartate + Ammonium  (cytosol)
   Genes: 981367.3.1277_16.peg or 981367.3.2866_15.peg

8. asparagine synthetase, EC 6.3.1.1
   L-aspartate + ATP + Ammonium → AMP + L-asparagine + H+ + Diphosphate  (cytosol)
   Genes: 981367.3.3979.peg

9. L-aspartase, EC 4.3.1.1
   L-aspartate → Fumarate + Ammonium  (cytosol)
   Genes: ECD227_RS02320 or ECD227_RS08495

10. Aspartate Transaminase, EC 2.6.1.1
   2-Oxoglutarate + L-aspartate ⇌ L-glutamate + Oxaloacetate  (cytosol)
   Genes: 981367.3.1053.peg or 981367.3.1528.peg or 981367.3.3063.peg or 981367.3.426.peg

Genes: 981367.3.1778.peg, 981367.3.4065.peg, 981367.3.1815_25.peg, 981367.3.3716_26.peg, 981367.3.3123_23.peg, 981367.3.2472_11.peg, 981367.3.3979.peg, ECD227_RS02320, ECD227_RS08495, 981367.3.1053.peg, 981367.3.1528.peg, 981367.3.3063.peg, 981367.3.426.peg, ECD227_RS15655, ECD227_RS12770, 981367.3.1277_16.peg, 981367.3.2866_15.peg

Subsystem: Alanine and aspartate metabolism